Cardiolipin Biosynthesis CL(i-15:0/i-22:0/i-24:0/a-25:0) (PW565763)

Organism: Mus musculus
Category: Metabolic
Propagated by homology from PW516172

Description
Cardiolipin (CL) is an important component of the inner mitochondrial membrane where it constitutes about 20% of the total lipid composition. It is essential for the optimal function of numerous enzymes that are involved in mitochondrial energy metabolism (Wikipedia). Cardiolipin biosynthesis occurs mainly in the mitochondria, but there also exists an alternative synthesis route for CDP-diacylglycerol that takes place in the endoplasmic reticulum. This second route may supplement this pathway. All membrane-localized enzymes are coloured dark green in the image. First, dihydroxyacetone phosphate (or glycerone phosphate) from glycolysis is used by the cytosolic enzyme glycerol-3-phosphate dehydrogenase [NAD(+)] to synthesize sn-glycerol 3-phosphate. Second, the mitochondrial outer membrane enzyme glycerol-3-phosphate acyltransferase esterifies an acyl-group to the sn-1 position of sn-glycerol 3-phosphate to form 1-acyl-sn-glycerol 3-phosphate (lysophosphatidic acid or LPA). Third, the enzyme 1-acyl-sn-glycerol-3-phosphate acyltransferase converts LPA into phosphatidic acid (PA or 1,2-diacyl-sn-glycerol 3-phosphate) by esterifying an acyl-group to the sn-2 position of the glycerol backbone. PA is then transferred to the inner mitochondrial membrane to continue cardiolipin synthesis. Fourth, magnesium-dependent phosphatidate cytidylyltransferase catalyzes the conversion of PA into CDP-diacylglycerol. Fifth, CDP-diacylglycerol--glycerol-3-phosphate 3-phosphatidyltransferase synthesizes phosphatidylglycerophosphate (PGP). Sixth, phosphatidylglycerophosphatase and protein-tyrosine phosphatase dephosphorylates PGP to form phosphatidylglycerol (PG). Last, cardiolipin synthase catalyzes the synthesis of cardiolipin by transferring a phosphatidyl group from a second CDP-diacylglycerol to PG. It requires a divalent metal cation cofactor.

Reactions among these elements
1. Dihydroxyacetone phosphate + NADH => Glycerol 3-phosphate + NAD; enzyme: Glycerol-3-phosphate dehydrogenase [NAD(+)], cytoplasmic (Gpd1)
2. Isopentadecanoyl-CoA + Glycerol 3-phosphate => Coenzyme A + LysoPA(i-15:0/0:0); enzyme: Glycerol-3-phosphate acyltransferase

Proteins
Glycerol-3-phosphate dehydrogenase [NAD(+)], cytoplasmic (Gpd1, P13707); Glycerol-3-phosphate dehydrogenase [NAD(+)], cytoplasmic (Gpd1, Q5DTS5); 1-Acyl-sn-glycerol-3-phosphate acyltransferase epsilon (Agpat5, Q9D1E8); 1-acyl-sn-glycerol-3-phosphate acyltransferase epsilon (Agpat5, Q8CGN6); Phosphatidate cytidylyltransferase 2 (Cds2, Q99L43); Phosphatidate cytidylyltransferase 2 (Cds2, Q6NSU1); CDP-diacylglycerol--glycerol-3-phosphate 3-phosphatidyltransferase, mitochondrial (Pgs1, Q8BHF7); CDP-diacylglycerol--glycerol-3-phosphate 3-phosphatidyltransferase, mitochondrial (Pgs1, Q8R4R7); Phosphatidylglycerophosphatase and protein-tyrosine phosphatase 1 (Ptpmt1, Q66GT5); Phosphatidylglycerophosphatase and protein-tyrosine phosphatase 1 (Ptpmt1, Q9D622); Glycerol-3-phosphate acyltransferase; Cardiolipin synthase

Genes in the diagram
Gpam, Crls1

Metabolites
CDP-DG(i-15:0/i-22:0); CDP-DG(i-24:0/a-25:0); Coenzyme A; Cytidine monophosphate; Cytidine triphosphate; Dihydroxyacetone phosphate; Glycerol 3-phosphate; Hydrogen Ion; Isodocosanoyl-CoA; Isopentadecanoyl-CoA; LysoPA(i-15:0/0:0); NAD; NADH; PG(16:0/16:0); Phosphate; Pyrophosphate; Water